AGORA 1.03 Escherichia coli UTI89 (UPEC): Peptide metabolism
Organism: Escherichia coli UTI89 (UPEC)
18 reactions and 8 genes.

reaction | equation | compartment | EC | gene rule | PMID
Hydrolysis of L-alanyl-L-aspartate | L-alanyl-L-aspartate + H2O <-> L-alanine + L-aspartate(1-) | cytosol | - | 364106.8.peg.1080 or 364106.8.peg.2730 or 364106.8.peg.2848 or 364106.8.peg.309 or 364106.8.peg.394 or 364106.8.peg.4741 or 364106.8.peg.4906 or 364106.8.peg.915 or 364106.8.peg.915 | -
Hydrolysis of L-alanyl-L-glutamine | L-alanyl-L-glutamine + H2O <-> L-alanine + L-glutamine | cytosol | - | 364106.8.peg.1080 or 364106.8.peg.2730 or 364106.8.peg.2848 or 364106.8.peg.309 or 364106.8.peg.394 or 364106.8.peg.4741 or 364106.8.peg.4906 or 364106.8.peg.915 or 364106.8.peg.915 | -
Hydrolysis of L-alanyl-L-glutamate | L-alanyl-L-glutamate + H2O <-> L-alanine + L-glutamate(1-) | cytosol | - | 364106.8.peg.1080 or 364106.8.peg.2730 or 364106.8.peg.2848 or 364106.8.peg.309 or 364106.8.peg.394 or 364106.8.peg.4741 or 364106.8.peg.4906 or 364106.8.peg.915 or 364106.8.peg.915 | -
Hydrolysis of L-alanylglycine | L-alanylglycine + H2O <-> L-alanine + Glycine | cytosol | - | 364106.8.peg.1080 or 364106.8.peg.2730 or 364106.8.peg.2848 or 364106.8.peg.309 or 364106.8.peg.394 or 364106.8.peg.4741 or 364106.8.peg.4906 or 364106.8.peg.915 or 364106.8.peg.915 | -
Hydrolysis of L-alanyl-L-histidine | L-alanyl-L-histidine + H2O <-> L-alanine + L-histidine | cytosol | - | 364106.8.peg.1080 or 364106.8.peg.2730 or 364106.8.peg.2848 or 364106.8.peg.309 or 364106.8.peg.394 or 364106.8.peg.4741 or 364106.8.peg.4906 or 364106.8.peg.915 or 364106.8.peg.915 | -
Hydrolysis of L-alanyl-L-leucine | L-alanyl-L-leucine + H2O <-> L-alanine + L-leucine | cytosol | - | 364106.8.peg.1080 or 364106.8.peg.2730 or 364106.8.peg.2848 or 364106.8.peg.309 or 364106.8.peg.394 or 364106.8.peg.4741 or 364106.8.peg.4906 or 364106.8.peg.915 or 364106.8.peg.915 | -
Hydrolysis of L-alanyl-L-threonine | L-alanyl-L-threonine + H2O <-> L-alanine + L-threonine | cytosol | - | 364106.8.peg.1080 or 364106.8.peg.2730 or 364106.8.peg.2848 or 364106.8.peg.309 or 364106.8.peg.394 or 364106.8.peg.4741 or 364106.8.peg.4906 or 364106.8.peg.915 or 364106.8.peg.915 | -
Hydrolysis of L-methionyl-L-alanine | H2O + L-methionyl-L-alanine <-> L-alanine + L-methionine | cytosol | - | 364106.8.peg.1080 or 364106.8.peg.2730 or 364106.8.peg.2848 or 364106.8.peg.309 or 364106.8.peg.394 or 364106.8.peg.4741 or 364106.8.peg.4906 or 364106.8.peg.915 or 364106.8.peg.915 | -
Hydrolysis of Glycyl-L-methionine | Glycyl-L-methionine + H2O <-> Glycine + L-methionine | cytosol | - | 364106.8.peg.1080 or 364106.8.peg.2730 or 364106.8.peg.2848 or 364106.8.peg.309 or 364106.8.peg.394 or 364106.8.peg.4741 or 364106.8.peg.4906 or 364106.8.peg.915 or 364106.8.peg.915 | -
Hydrolysis of Glycyl-L-asparagine | Glycyl-L-asparagine + H2O <-> L-asparagine + Glycine | cytosol | - | 364106.8.peg.1080 or 364106.8.peg.2730 or 364106.8.peg.2848 or 364106.8.peg.309 or 364106.8.peg.394 or 364106.8.peg.4741 or 364106.8.peg.4906 or 364106.8.peg.915 or 364106.8.peg.915 | -
Hydrolysis of Glycyl-L-aspartate | Glycyl-L-aspartate + H2O <-> L-aspartate(1-) + Glycine | cytosol | - | 364106.8.peg.1080 or 364106.8.peg.2730 or 364106.8.peg.2848 or 364106.8.peg.309 or 364106.8.peg.394 or 364106.8.peg.4741 or 364106.8.peg.4906 or 364106.8.peg.915 or 364106.8.peg.915 | -
Hydrolysis of Glycyl-L-glutamine | Glycyl-L-glutamine + H2O <-> L-glutamine + Glycine | cytosol | - | 364106.8.peg.1080 or 364106.8.peg.2730 or 364106.8.peg.2848 or 364106.8.peg.309 or 364106.8.peg.394 or 364106.8.peg.4741 or 364106.8.peg.4906 or 364106.8.peg.915 or 364106.8.peg.915 | -
Hydrolysis of Glycyl-L-glutamate | Glycyl-L-glutamate + H2O <-> L-glutamate(1-) + Glycine | cytosol | - | 364106.8.peg.1080 or 364106.8.peg.2730 or 364106.8.peg.2848 or 364106.8.peg.309 or 364106.8.peg.394 or 364106.8.peg.4741 or 364106.8.peg.4906 or 364106.8.peg.915 or 364106.8.peg.915 | -
Hydrolysis of Glycylleucine | Glycylleucine + H2O <-> Glycine + L-leucine | cytosol | 3.4.11.2 | 364106.8.peg.1080 or 364106.8.peg.2730 or 364106.8.peg.2848 or 364106.8.peg.309 or 364106.8.peg.394 or 364106.8.peg.4741 or 364106.8.peg.4906 or 364106.8.peg.915 or 364106.8.peg.915 | -
Hydrolysis of Glycylphenylalanine | Glycylphenylalanine + H2O <-> Glycine + L-phenylalanine | cytosol | 3.4.11.2, 3.4.13 | 364106.8.peg.1080 or 364106.8.peg.2730 or 364106.8.peg.2848 or 364106.8.peg.309 or 364106.8.peg.394 or 364106.8.peg.4741 or 364106.8.peg.4906 or 364106.8.peg.915 or 364106.8.peg.915 | -
Hydrolysis of Prolylglycine | Glycylproline + H2O <-> Glycine + L-proline | cytosol | 3.4.13.18 | 364106.8.peg.1080 or 364106.8.peg.2730 or 364106.8.peg.2848 or 364106.8.peg.309 or 364106.8.peg.394 or 364106.8.peg.4741 or 364106.8.peg.4906 or 364106.8.peg.915 or 364106.8.peg.915 | -
Hydrolysis of Glycyl-L-tyrosine | Glycyl-L-tyrosine + H2O <-> Glycine + L-tyrosine | cytosol | - | 364106.8.peg.1080 or 364106.8.peg.2730 or 364106.8.peg.2848 or 364106.8.peg.309 or 364106.8.peg.394 or 364106.8.peg.4741 or 364106.8.peg.4906 or 364106.8.peg.915 or 364106.8.peg.915 | -
Gly-Cys aminopeptidase | Gly-Cys + H2O -> L-cysteine + Glycine | cytosol | - | 364106.8.peg.1080 or 364106.8.peg.2730 or 364106.8.peg.2848 or 364106.8.peg.309 or 364106.8.peg.394 or 364106.8.peg.4741 or 364106.8.peg.4906 or 364106.8.peg.915 or 364106.8.peg.915 | -

Genes: 364106.8.peg.1080, 364106.8.peg.2730, 364106.8.peg.2848, 364106.8.peg.309, 364106.8.peg.394, 364106.8.peg.4741, 364106.8.peg.4906, 364106.8.peg.915